1262894.0 (lanl/friendlyNets): Fatty acid biosynthesis
Organism: Eubacterium sp. CAG:841
4 reactions and 7 genes.
The model file names no subsystems; reactions are grouped by the subsystem or pathway that their identifiers have in BiGG, VMH, KEGG or MetaCyc, so a group may be only a fragment of its pathway.

1. Palmitate:CoA ligase (AMP-forming) (rxn00947_c0), EC 6.2.1.3
   ATP + CoA + Palmitate -> Palmitoyl-CoA + PPi + AMP + H+  (cytosol)
   Genes: CDE18080.1 or CDE18769.1 or CDE19593.1 or CDE19983.1 or CDE17242.1

2. acetyl-CoA:[acyl-carrier-protein] S-acetyltransferase (rxn05349_c0), EC 2.3.1.179, 2.3.1.180, 2.3.1.38
   Acetyl-CoA + ACP <-> Acetyl-ACP + CoA  (cytosol)
   Genes: CDE17579.1

3. Acetyl-CoA:carbon-dioxide ligase (ADP-forming) (rxn00533_c0), EC 6.4.1.2
   ATP + Acetyl-CoA + H2CO3 -> ADP + Phosphate + H+ + Malonyl-CoA  (cytosol)
   Genes: CDE17787.1 or CDE17787.1

4. Malonyl-CoA:[acyl-carrier-protein] S-malonyltransferase (rxn05465_c0), EC 2.3.1.39, 2.3.1.85, 2.3.1.86
   H+ + Malonyl-CoA + ACP <-> Malonyl-acyl-carrierprotein- + CoA  (cytosol)
   Genes: CDE17579.1